Inositol phosphate metabolism in an organism or community that the file does not name
Subsystem of SRR9222338.asm1 (Gibbons-Lab/2021_microbiome_course_data), a genome-scale metabolic model of an organism or community that the file does not name. It holds 3 reactions and 2 genes.
The model file names no subsystems; reactions are grouped by the subsystem or pathway that their identifiers have in BiGG, VMH, KEGG or MetaCyc, so a group may be only a fragment of its pathway.

1. Myo Inositol 1 phosphate synthase, EC 5.5.1.4
   D-Glucose 6-phosphate -> 1D-myo-Inositol 1-phosphate  (cytosol)

2. 1D-myo-inositol-3-phosphate lyase (isomerizing), EC 5.5.1.4
   D-Glucose 6-phosphate <-> 1D-myo-Inositol 3-phosphate  (cytosol)

3. 1D-myo-Inositol 3-phosphate phosphohydrolase, EC 3.1.3.25
   H2O + 1D-myo-Inositol 3-phosphate -> Myo-Inositol + Phosphate  (cytosol)
   Genes: k79_111_105 or k79_111_72